Lysine biosynthesis - Chlamydia trachomatis IU888
KEGG pathway ctra00300
Organism: Chlamydia trachomatis IU888 (Prokaryotes > Bacteria > Chlamydiota > Chlamydia)
Genes are placed on KEGG's reference pathway by orthology. The organism may not use every step.
Class: Metabolism > Amino acid metabolism

Lysine biosynthesis, DAP aminotransferase pathway, aspartate => lysine (module M00527, partly present)
1. L-Aspartate => 4-Phospho-L-aspartate. ATP + L-Aspartate <=> ADP + 4-Phospho-L-aspartate (R00480, EC 2.7.2.4). Catalysed by aspartate kinase: lysC (BN442_3651).
2. 4-Phospho-L-aspartate => L-Aspartate 4-semialdehyde. L-Aspartate 4-semialdehyde + Orthophosphate + NADP+ <=> 4-Phospho-L-aspartate + NADPH + H+ (R02291, EC 1.2.1.11). Catalysed by aspartate-semialdehyde dehydrogenase: asd (BN442_3661).
3. L-Aspartate 4-semialdehyde => (2S,4S)-4-Hydroxy-2,3,4,5-tetrahydrodipicolinate. L-Aspartate 4-semialdehyde + Pyruvate <=> (2S,4S)-4-Hydroxy-2,3,4,5-tetrahydrodipicolinate + H2O (R10147, EC 4.3.3.7). Catalysed by 4-hydroxy-tetrahydrodipicolinate synthase: dapA (BN442_3641).
4. (2S,4S)-4-Hydroxy-2,3,4,5-tetrahydrodipicolinate => 2,3,4,5-Tetrahydrodipicolinate. 2,3,4,5-Tetrahydrodipicolinate + NAD+ + H2O <=> (2S,4S)-4-Hydroxy-2,3,4,5-tetrahydrodipicolinate + NADH + H+ (R04198, EC 1.17.1.8). Catalysed by 4-hydroxy-tetrahydrodipicolinate reductase: dapB (BN442_3671). Alternatively: 2,3,4,5-Tetrahydrodipicolinate + NADP+ + H2O <=> (2S,4S)-4-Hydroxy-2,3,4,5-tetrahydrodipicolinate + NADPH + H+ (R04199, EC 1.17.1.8). Catalysed by 4-hydroxy-tetrahydrodipicolinate reductase: dapB.
5. 2,3,4,5-Tetrahydrodipicolinate <=> LL-2,6-Diaminoheptanedioate. LL-2,6-Diaminoheptanedioate + 2-Oxoglutarate <=> 2,3,4,5-Tetrahydrodipicolinate + L-Glutamate + H2O (R07613, EC 2.6.1.83). Catalysed by LL-diaminopimelate aminotransferase: dapL (BN442_3941).
6. LL-2,6-Diaminoheptanedioate <=> meso-2,6-Diaminoheptanedioate (R02735, EC 5.1.1.7). Catalysed by diaminopimelate epimerase: dapF (BN442_4361).
7. meso-2,6-Diaminoheptanedioate => L-Lysine. Reaction R00451. No gene is listed for this step.

Further reactions
- meso-2,6-Diaminoheptanedioate => UDP-N-acetylmuramoyl-L-alanyl-gamma-D-glutamyl-meso-2,6-diaminopimelate. ATP + UDP-N-acetylmuramoyl-L-alanyl-D-glutamate + meso-2,6-Diaminoheptanedioate <=> ADP + Orthophosphate + UDP-N-acetylmuramoyl-L-alanyl-gamma-D-glutamyl-meso-2,6-diaminopimelate (R02788, EC 6.3.2.13). Catalysed by UDP-N-acetylmuramoyl-L-alanyl-D-glutamate--2,6-diaminopimelate ligase: murE (BN442_2691).
- UDP-N-acetylmuramoyl-L-alanyl-gamma-D-glutamyl-meso-2,6-diaminopimelate => UDP-N-acetylmuramoyl-L-alanyl-D-glutamyl-6-carboxy-L-lysyl-D-alanyl-D-alanine. ATP + UDP-N-acetylmuramoyl-L-alanyl-gamma-D-glutamyl-meso-2,6-diaminopimelate + D-Alanyl-D-alanine <=> ADP + Orthophosphate + UDP-N-acetylmuramoyl-L-alanyl-D-glutamyl-6-carboxy-L-lysyl-D-alanyl-D-alanine (R04617, EC 6.3.2.10). Catalysed by UDP-N-acetylmuramoyl-tripeptide--D-alanyl-D-alanine ligase: murF (BN442_7661).
